One subsystem of Lactobacillus reuteri strain ZLR003 (Tjmoutinho/Lactobacillus), a genome-scale metabolic model of Limosilactobacillus reuteri: 3 reactions and 2 genes.
The model file names no subsystems; reactions are grouped by the subsystem or pathway that their identifiers have in BiGG, VMH, KEGG or MetaCyc, so a group may be only a fragment of its pathway.

1. 2-Hydroxy-6-oxo-7-methylocta-2,4-dienoate acylhydrolase, EC 3.7.1.-
   H2O + 2-Hydroxy-6-oxo-7-methylocta-2,4-dienoate <-> H+ + Oxopent-4-enoate + Isobutyrate  (cytosol)
   Genes: 1598__SBML_DOToSBML_DOT__peg_._1485

2. 2-hydroxymuconic semi-aldehyde (m-xylene), EC 3.7.1.-
   Acetate + H+ + Oxopent-4-enoate <-> H2O + 2-Hydroxy-6-oxo-hept-2,4-dienoate  (cytosol)
   Genes: 1598__SBML_DOToSBML_DOT__peg_._1485

3. propanal:NAD+ oxidoreductase (CoA-acylating), EC 1.2.1.-, 1.2.1.87
   NAD + CoA + Propanal <-> NADH + H+ + Propionyl-CoA  (cytosol)
   Genes: 1598__SBML_DOToSBML_DOT__peg_._1466

Subsystem: Xylene degradation